# Metabolic pathways - Rhodopseudomonas palustris BisB5 (part 7 of 9)
KEGG pathway rpd01100
Organism: Rhodopseudomonas palustris BisB5 (Prokaryotes > Bacteria > Alphaproteobacteria > Rhodopseudomonas)
Derived from the reference map by orthology, which does not show that the pathway is active here.

Further reactions
* Methylphosphonate <=> alpha-D-Ribose 1-methylphosphonate 5-triphosphate. ATP + Methylphosphonate <=> alpha-D-Ribose 1-methylphosphonate 5-triphosphate + Adenine (R10185, EC 2.7.8.37). Catalysed by alpha-D-ribose 1-methylphosphonate 5-triphosphate synthase subunit PhnL: RPD_3830; alpha-D-ribose 1-methylphosphonate 5-triphosphate synthase subunit PhnI: RPD_3827; alpha-D-ribose 1-methylphosphonate 5-triphosphate synthase subunit PhnH: RPD_3826; alpha-D-ribose 1-methylphosphonate 5-triphosphate synthase subunit PhnG: RPD_3825.
* alpha-D-Ribose 1-methylphosphonate 5-triphosphate <=> alpha-D-Ribose 1-methylphosphonate 5-phosphate. alpha-D-Ribose 1-methylphosphonate 5-triphosphate + H2O <=> alpha-D-Ribose 1-methylphosphonate 5-phosphate + Diphosphate (R10186, EC 3.6.1.63). Catalysed by alpha-D-ribose 1-methylphosphonate 5-triphosphate diphosphatase: RPD_3818, RPD_3831.
* alpha-D-Ribose 1-methylphosphonate 5-phosphate <=> alpha-D-Ribose 1,2-cyclic phosphate 5-phosphate. alpha-D-Ribose 1-methylphosphonate 5-phosphate + S-Adenosyl-L-methionine + Reduced acceptor <=> alpha-D-Ribose 1,2-cyclic phosphate 5-phosphate + Methane + L-Methionine + 5'-Deoxyadenosine + Acceptor (R10204, EC 4.7.1.1). Catalysed by alpha-D-ribose 1-methylphosphonate 5-phosphate C-P lyase: RPD_3828.
* alpha-D-Ribose 1,2-cyclic phosphate 5-phosphate <=> D-Ribose 1,5-bisphosphate. alpha-D-Ribose 1,2-cyclic phosphate 5-phosphate + H2O <=> D-Ribose 1,5-bisphosphate (R10205, EC 3.1.4.55). Catalysed by phosphoribosyl 1,2-cyclic phosphate phosphodiesterase: RPD_2719.
* D-Ribose 1,5-bisphosphate <=> 5-Phospho-alpha-D-ribose 1-diphosphate. D-Ribose 1,5-bisphosphate + ATP <=> 5-Phospho-alpha-D-ribose 1-diphosphate + ADP (R06836, EC 2.7.4.23). Catalysed by ribose 1,5-bisphosphokinase: RPD_3832.
* Pyruvate <=> (R)-Lactate. (R)-Lactate + 2 Ferricytochrome c <=> Pyruvate + 2 Ferrocytochrome c + 2 H+ (R00197, EC 1.1.2.4). Catalysed by D-lactate dehydrogenase (cytochrome): RPD_3364.
* Acetyl phosphate <=> Acetate. Acetyl phosphate + H2O <=> Acetate + Orthophosphate (R00317, EC 3.6.1.7). Catalysed by acylphosphatase: RPD_3091.
* Pyruvate <=> L-Cysteine. L-Cysteine + H2O <=> Hydrogen sulfide + Pyruvate + Ammonia (R00782, EC 4.4.1.13). Catalysed by cysteine-S-conjugate beta-lyase: RPD_2557.
* L-Cystine <=> Thiocysteine. L-Cystine + H2O <=> Pyruvate + Ammonia + Thiocysteine (R02408, EC 4.4.1.13). Catalysed by cysteine-S-conjugate beta-lyase: RPD_2557.
* L-Cysteate <=> 3-Sulfopyruvate. L-Cysteate + 2-Oxoglutarate <=> 3-Sulfopyruvate + L-Glutamate (R02433, EC 2.6.1.1). Catalysed by aspartate aminotransferase: RPD_3925.
* Pyruvate <=> D-Alanine. D-Alanine + 2-Oxoglutarate <=> Pyruvate + D-Glutamate (R01148, EC 2.6.1.21). Catalysed by D-alanine transaminase: RPD_2593.
* D-Alanine <=> D-Alanyl-D-alanine. ATP + 2 D-Alanine <=> ADP + Orthophosphate + D-Alanyl-D-alanine (R01150, EC 6.3.2.4). Catalysed by D-alanine-D-alanine ligase: RPD_3389.
* Pyruvate <=> D-Alanine. D-Amino acid + Pyruvate <=> 2-Oxo acid + D-Alanine (R01344, EC 2.6.1.21). Catalysed by D-alanine transaminase: RPD_2593.
* Pyruvate <=> Mercaptopyruvate. Mercaptopyruvate + Thioredoxin <=> Hydrogen sulfide + Pyruvate + Thioredoxin disulfide (R03105, EC 2.8.1.2). Catalysed by thiosulfate/3-mercaptopyruvate sulfurtransferase: RPD_3457.
* 3-Sulfinylpyruvate <=> 3-Sulfino-L-alanine. 3-Sulfino-L-alanine + 2-Oxoglutarate <=> 3-Sulfinylpyruvate + L-Glutamate (R02619, EC 2.6.1.1). Catalysed by aspartate aminotransferase: RPD_3925.
* L-Cysteine + [Enzyme]-cysteine <=> [Enzyme]-S-sulfanylcysteine. [Enzyme]-cysteine + L-Cysteine <=> [Enzyme]-S-sulfanylcysteine + L-Alanine (R07460, EC 2.8.1.7). Catalysed by cysteine desulfurase: RPD_1085, RPD_2455.
* Mercaptopyruvate <=> L-Cysteine. L-Cysteine + 2-Oxoglutarate <=> Mercaptopyruvate + Glutamate (R00896, EC 2.6.1.1). Catalysed by aspartate aminotransferase: RPD_3925.
* Phosphoenolpyruvate <=> Pyruvate. Nucleoside triphosphate + Pyruvate <=> NDP + Phosphoenolpyruvate (R02320, EC 2.7.1.40). Catalysed by pyruvate kinase: RPD_1402, RPD_2327.
* Oxaloacetate <=> L-Aspartate. L-Aspartate + H2O + Oxygen <=> Oxaloacetate + Ammonia + Hydrogen peroxide (R00357, EC 1.4.3.16). Catalysed by L-aspartate oxidase: RPD_1228.
* Glyoxylate <=> Glycolate. Glycolate + NAD+ <=> Glyoxylate + NADH + H+ (R00717, EC 1.1.1.26). Catalysed by glyoxylate reductase: RPD_0217.
* 2-Oxoglutarate <=> Succinyl-CoA. 2-Oxoglutarate + CoA + NAD+ <=> Succinyl-CoA + CO2 + NADH + H+ (R08549, EC 1.2.1.105). Catalysed by 2-oxoglutarate dehydrogenase E1 component: RPD_0544; dihydrolipoyl dehydrogenase: RPD_0550, RPD_2807; 2-oxoglutarate dehydrogenase E2 component (dihydrolipoamide succinyltransferase): RPD_0545.
* D-Glutamate <=> D-Glutamine. D-Glutamine + H2O <=> D-Glutamate + Ammonia (R01579, EC 3.5.1.2). Catalysed by glutaminase: RPD_1383; phosphoribosylformylglycinamidine synthase subunit PurQ / glutaminase: RPD_1749.
* (3S)-Citramalyl-CoA <=> (S)-2-Methylmalate. Succinyl-CoA + (S)-2-Methylmalate <=> Succinate + (3S)-Citramalyl-CoA (R03154, EC 2.8.3.22). Catalysed by itaconate CoA-transferase: RPD_3696.
* Succinate semialdehyde <=> 2,4-Dihydroxyhept-2-enedioate. Succinate semialdehyde + Pyruvate <=> 2,4-Dihydroxyhept-2-enedioate (R01647, EC 4.1.2.52). Catalysed by 4-hydroxy-2-oxoheptanedioate aldolase: RPD_3586.
* 2-Methylpropanoyl-CoA <=> 2-Methylprop-2-enoyl-CoA. 2-Methylpropanoyl-CoA + Acceptor <=> 2-Methylprop-2-enoyl-CoA + Reduced acceptor (R02661, EC 1.3.8.1, 1.3.8.7). Catalysed by butyryl-CoA dehydrogenase: RPD_3106; acyl-CoA dehydrogenase: RPD_0270, RPD_0612, RPD_0616, RPD_0767, RPD_1095, RPD_1248, RPD_1866, RPD_2198, RPD_3210, RPD_3695, RPD_3810, RPD_4007.
* 2-Methylprop-2-enoyl-CoA <=> (S)-3-Hydroxyisobutyryl-CoA. 2-Methylprop-2-enoyl-CoA + H2O <=> (S)-3-Hydroxyisobutyryl-CoA (R04224, EC 4.2.1.17). Catalysed by enoyl-CoA hydratase: RPD_1908; 3-hydroxyacyl-CoA dehydrogenase / enoyl-CoA hydratase / 3-hydroxybutyryl-CoA epimerase: RPD_0807.
* (S)-3-Hydroxyisobutyrate <=> (S)-Methylmalonate semialdehyde. (S)-3-Hydroxyisobutyrate + NAD+ <=> (S)-Methylmalonate semialdehyde + NADH + H+ (R05066, EC 1.1.1.31). Catalysed by 3-hydroxyisobutyrate dehydrogenase: RPD_2047, RPD_3299.
* (S)-Methylmalonate semialdehyde <=> Propanoyl-CoA. (S)-Methylmalonate semialdehyde + CoA + NAD+ <=> Propanoyl-CoA + CO2 + NADH + H+ (R00935, EC 1.2.1.27). Catalysed by malonate-semialdehyde dehydrogenase (acetylating) / methylmalonate-semialdehyde dehydrogenase: RPD_3302.
* (S)-Methylmalonate semialdehyde <=> Methylmalonate. (S)-Methylmalonate semialdehyde + NAD+ + H2O <=> Methylmalonate + NADH + H+ (R03869, EC 1.2.1.3). Catalysed by aldehyde dehydrogenase (NAD+): RPD_2215.
* (S)-Methylmalonate semialdehyde <=> L-3-Aminoisobutanoate. L-Alanine + (S)-Methylmalonate semialdehyde <=> Pyruvate + L-3-Aminoisobutanoate (R04187, EC 2.6.1.18). Catalysed by beta-alanine--pyruvate transaminase: RPD_1288.
* D-Phenylalanine <=> Phenylpyruvate. D-Phenylalanine + 2-Oxoglutarate <=> Phenylpyruvate + D-Glutamate (R01582, EC 2.6.1.21). Catalysed by D-alanine transaminase: RPD_2593.
* 2-Phenylacetamide <=> Phenylacetic acid. 2-Phenylacetamide + H2O <=> Phenylacetic acid + Ammonia (R02540, EC 3.5.1.4). Catalysed by amidase: RPD_1043, RPD_1838, RPD_2905, RPD_3471, RPD_4286, RPD_4293, RPD_4294.
* Benzene-1,2,4-triol <=> 2-Maleylacetate. Benzene-1,2,4-triol + Oxygen <=> 2-Maleylacetate (R03891, EC 1.13.11.37). Catalysed by hydroxyquinol 1,2-dioxygenase: RPD_2210.
* Benzene-1,2,4-triol <=> 3-Hydroxy-cis,cis-muconate. Benzene-1,2,4-triol + Oxygen <=> 3-Hydroxy-cis,cis-muconate (R04061, EC 1.13.11.37). Catalysed by hydroxyquinol 1,2-dioxygenase: RPD_2210.
* 3-Fumarylpyruvate <=> Fumarate + Pyruvate. 3-Fumarylpyruvate + H2O <=> Fumarate + Pyruvate (R01085, EC 3.7.1.20). Catalysed by fumarylpyruvate hydrolase: RPD_1607.
* L-Phenylalanine <=> 2-Phenylacetamide. L-Phenylalanine + Oxygen <=> 2-Phenylacetamide + CO2 (R00698, EC 1.11.1.21). Catalysed by catalase-peroxidase: RPD_0223.
* L-Phenylalanine <=> Phenethylamine. L-Phenylalanine <=> Phenethylamine + CO2 (R00699, EC 4.1.1.28). Catalysed by aromatic-L-amino-acid/L-tryptophan decarboxylase: RPD_4177.
* Mandelonitrile <=> Prunasin. Prunasin + H2O <=> Mandelonitrile + D-Glucose (R02558, EC 3.2.1.21). Catalysed by beta-glucosidase: RPD_1840.
* Prunasin <=> Amygdalin. Prunasin + D-Glucose <=> Amygdalin + H2O (R02985, EC 3.2.1.21). Catalysed by beta-glucosidase: RPD_1840.
* Quercetin <=> Isoquercitrin. Isoquercitrin + H2O <=> Quercetin + beta-D-Glucose (R13065, EC 3.2.1.21). Catalysed by beta-glucosidase: RPD_1840.
* Ferulate <=> Feruloyl-CoA. Ferulate + CoA + ATP <=> Feruloyl-CoA + Products of ATP breakdown (R05744, EC 6.2.1.34). Catalysed by trans-feruloyl-CoA synthase: RPD_1887, RPD_3607.
* 4-Coumaryl alcohol <=> p-Hydroxyphenyl lignin (R04007, EC 1.11.1.21). Catalysed by catalase-peroxidase: RPD_0223.
* Coniferyl alcohol <=> Guaiacyl lignin (R02596, EC 1.11.1.21). Catalysed by catalase-peroxidase: RPD_0223.
* Sinapyl alcohol <=> Syringyl lignin (R03919, EC 1.11.1.21). Catalysed by catalase-peroxidase: RPD_0223.
* Itaconate <=> Itaconyl-CoA. ATP + Itaconate + CoA <=> ADP + Orthophosphate + Itaconyl-CoA (R02404, EC 6.2.1.5). Catalysed by succinyl-CoA synthetase alpha subunit: RPD_0539; succinyl-CoA synthetase beta subunit: RPD_0536.
* Itaconate <=> Itaconyl-CoA. Succinyl-CoA + Itaconate <=> Succinate + Itaconyl-CoA (R02407, EC 2.8.3.-). Catalysed by itaconate CoA-transferase: RPD_3696.
* GTP <=> GMP. GTP + H2O <=> GMP + Diphosphate (R00426, EC 3.6.1.9). Catalysed by nucleoside triphosphate diphosphatase: RPD_2752.
* GTP <=> Guanosine 3'-diphosphate 5'-triphosphate. ATP + GTP <=> AMP + Guanosine 3'-diphosphate 5'-triphosphate (R00429, EC 2.7.6.5). Catalysed by GTP diphosphokinase / guanosine-3',5'-bis(diphosphate) 3'-diphosphatase: RPD_2647.
* Guanosine 3'-diphosphate 5'-triphosphate <=> Guanosine 3',5'-bis(diphosphate). Guanosine 3'-diphosphate 5'-triphosphate + H2O <=> Guanosine 3',5'-bis(diphosphate) + Orthophosphate (R03409, EC 3.6.1.11, 3.6.1.40). Catalysed by exopolyphosphatase / guanosine-5'-triphosphate,3'-diphosphate pyrophosphatase: RPD_2258, RPD_2951.
* Guanosine 3',5'-bis(diphosphate) <=> GDP. Guanosine 3',5'-bis(diphosphate) + H2O <=> GDP + Diphosphate (R00336, EC 3.1.7.2). Catalysed by GTP diphosphokinase / guanosine-3',5'-bis(diphosphate) 3'-diphosphatase: RPD_2647.
* GDP <=> GTP. GTP + Pyruvate <=> GDP + Phosphoenolpyruvate (R00430, EC 2.7.1.40). Catalysed by pyruvate kinase: RPD_1402, RPD_2327.
* GTP <=> 3',5'-Cyclic GMP. GTP <=> 3',5'-Cyclic GMP + Diphosphate (R00434, EC 4.6.1.1). Catalysed by adenylate cyclase: RPD_0773, RPD_1795, RPD_2346, RPD_3704, RPD_4017.
* Guanine <=> GMP. GMP + Diphosphate <=> Guanine + 5-Phospho-alpha-D-ribose 1-diphosphate (R01229, EC 2.4.2.22). Catalysed by xanthine phosphoribosyltransferase: RPD_2243.
* Xanthine <=> Xanthosine 5'-phosphate. Xanthosine 5'-phosphate + Diphosphate <=> Xanthine + 5-Phospho-alpha-D-ribose 1-diphosphate (R02142, EC 2.4.2.22). Catalysed by xanthine phosphoribosyltransferase: RPD_2243.
* Xanthosine 5'-phosphate <=> Xanthosine. Xanthosine 5'-phosphate + H2O <=> Xanthosine + Orthophosphate (R02719, EC 3.1.3.5). Catalysed by 5'-nucleotidase: RPD_4302; 5'/3'-nucleotidase: RPD_2784.
* dGTP <=> dGMP. dGTP + H2O <=> dGMP + Diphosphate (R01855, EC 3.6.1.-). Catalysed by XTP/dITP diphosphohydrolase: RPD_0396.
* dGTP <=> Deoxyguanosine. dGTP + H2O <=> Deoxyguanosine + Triphosphate (R01856, EC 3.1.5.1). Catalysed by dGTPase: RPD_2796.
* Deoxyguanosine <=> dGMP. dGMP + H2O <=> Deoxyguanosine + Orthophosphate (R01968, EC 3.1.3.5, 3.1.3.89). Catalysed by 5'-nucleotidase: RPD_4302; 5'/3'-nucleotidase: RPD_2784; 5'-nucleotidase: RPD_1235.
* Dihydrofolate <=> Folate. Dihydrofolate + NAD+ <=> Folate + NADH + H+ (R02235, EC 1.5.1.3). Catalysed by dihydrofolate reductase: RPD_3353.
* Folate <=> Tetrahydrofolate. Tetrahydrofolate + 2 NAD+ <=> Folate + 2 NADH + 2 H+ (R00937, EC 1.5.1.3). Catalysed by dihydrofolate reductase: RPD_3353.
* Tetrahydrofolate <=> 10-Formyltetrahydrofolate. 10-Formyltetrahydrofolate + H2O <=> Formate + Tetrahydrofolate (R00944, EC 3.5.1.10). Catalysed by formyltetrahydrofolate deformylase: RPD_1583.
* Folinic acid <=> 5,10-Methenyltetrahydrofolate. ATP + Folinic acid + H+ <=> ADP + Orthophosphate + 5,10-Methenyltetrahydrofolate (R02301, EC 6.3.3.2). Catalysed by 5-formyltetrahydrofolate cyclo-ligase: RPD_4180.
* Tetrahydrofolate <=> 10-Formyltetrahydrofolate. L-Methionyl-tRNA + 10-Formyltetrahydrofolate <=> Tetrahydrofolate + N-Formylmethionyl-tRNA (R03940, EC 2.1.2.9). Catalysed by methionyl-tRNA formyltransferase: RPD_0080, RPD_2611.
* Tetrahydrofolate <=> 5,10-Methenyltetrahydrofolate. 5'-Phosphoribosylglycinamide + 5,10-Methenyltetrahydrofolate + H2O <=> 5'-Phosphoribosyl-N-formylglycinamide + Tetrahydrofolate (R04326, EC 2.1.2.2). Catalysed by phosphoribosylglycinamide formyltransferase 1: RPD_2956.
* Folate <=> Tetrahydrofolate. Tetrahydrofolate + 2 NADP+ <=> Folate + 2 NADPH + 2 H+ (R00940, EC 1.5.1.3). Catalysed by dihydrofolate reductase: RPD_3353.
* Dihydrofolate <=> Folate. Dihydrofolate + NADP+ <=> Folate + NADPH + H+ (R02236, EC 1.5.1.3). Catalysed by dihydrofolate reductase: RPD_3353.
* L-Methionine <=> Methanethiol. O-Acetyl-L-homoserine + Methanethiol <=> L-Methionine + Acetate (R00651, EC 2.5.1.49). Catalysed by O-acetylhomoserine (thiol)-lyase: RPD_1104, RPD_1339, RPD_2703, RPD_3718.
* Thiosulfate <=> Sulfite. Thiosulfate + Cyanide ion <=> Sulfite + Thiocyanate (R01931, EC 2.8.1.1). Catalysed by thiosulfate/3-mercaptopyruvate sulfurtransferase: RPD_3457.
* Adenosine <=> Adenine. Adenosine + Orthophosphate <=> Adenine + alpha-D-Ribose 1-phosphate (R01561, EC 2.4.2.1). Catalysed by purine-nucleoside/S-methyl-5'-thioadenosine phosphorylase / adenosine deaminase: RPD_3877.
* AMP <=> Adenine. AMP + Diphosphate <=> Adenine + 5-Phospho-alpha-D-ribose 1-diphosphate (R00190, EC 2.4.2.7). Catalysed by adenine phosphoribosyltransferase: RPD_4212.
* ATP <=> AMP. ATP + H2O <=> AMP + Diphosphate (R00087, EC 3.6.1.9). Catalysed by nucleoside triphosphate diphosphatase: RPD_2752.
* ATP <=> 3',5'-Cyclic AMP. ATP <=> 3',5'-Cyclic AMP + Diphosphate (R00089, EC 4.6.1.1). Catalysed by adenylate cyclase: RPD_0773, RPD_1795, RPD_2346, RPD_3704, RPD_4017.
* 3',5'-Cyclic AMP <=> AMP. 3',5'-Cyclic AMP + H2O <=> AMP (R00191, EC 3.1.4.53). Catalysed by 3',5'-cyclic-AMP phosphodiesterase: RPD_3152, RPD_3797.
* dATP <=> dADP. dATP + Pyruvate <=> dADP + Phosphoenolpyruvate (R01138, EC 2.7.1.40). Catalysed by pyruvate kinase: RPD_1402, RPD_2327.
* dADP <=> dAMP. ATP + dAMP <=> ADP + dADP (R01547, EC 2.7.4.3). Catalysed by adenylate kinase: RPD_3163.
* dAMP <=> Deoxyadenosine. dAMP + H2O <=> Deoxyadenosine + Orthophosphate (R02088, EC 3.1.3.5, 3.1.3.89). Catalysed by 5'-nucleotidase: RPD_4302; 5'/3'-nucleotidase: RPD_2784; 5'-nucleotidase: RPD_1235.
* S-Methyl-5-thio-D-ribulose 1-phosphate <=> S-Methyl-1-thio-D-xylulose 5-phosphate (R12718, EC 5.3.3.23). Catalysed by S-methyl-5-thioribulose 1-phosphate isomerase: RPD_2233.
* S-Methyl-1-thio-D-xylulose 5-phosphate <=> 1-Deoxy-D-xylulose 5-phosphate. S-Methyl-1-thio-D-xylulose 5-phosphate + Glutathione <=> 1-Deoxy-D-xylulose 5-phosphate + S-(Methylsulfanyl)glutathione (R12946, EC 2.8.4.6). Catalysed by S-methyl-1-thioxylulose 5-phosphate methylthiotransferase: RPD_2234.
* Cob(I)yrinate a,c diamide <=> Adenosyl cobyrinate a,c diamide. Cob(I)yrinate a,c diamide + ATP <=> Adenosyl cobyrinate a,c diamide + Triphosphate (R05220, EC 2.5.1.17). Catalysed by cob(I)alamin adenosyltransferase: RPD_0929; cob(I)alamin adenosyltransferase: RPD_0635.
* Phytyl diphosphate <=> Geranylgeranyl diphosphate. Geranylgeranyl diphosphate + 3 H+ + 3 NADPH <=> Phytyl diphosphate + 3 NADP+ (R02063, EC 1.3.1.83). Catalysed by geranylgeranyl diphosphate/geranylgeranyl-bacteriochlorophyllide a reductase: RPD_3745.
* 1-(5'-Phosphoribosyl)-5-amino-4-imidazolecarboxamide <=> 5-Amino-4-imidazolecarboxyamide. 1-(5'-Phosphoribosyl)-5-amino-4-imidazolecarboxamide + Diphosphate <=> 5-Amino-4-imidazolecarboxyamide + 5-Phospho-alpha-D-ribose 1-diphosphate (R04378, EC 2.4.2.7). Catalysed by adenine phosphoribosyltransferase: RPD_4212.
* IMP <=> GMP. IMP + Ammonia + NADP+ <=> GMP + NADPH + H+ (R01134, EC 1.7.1.7). Catalysed by GMP reductase: RPD_0604.
* all-trans-Neurosporene <=> Chloroxanthin. all-trans-Neurosporene + H2O <=> Chloroxanthin (R07532, EC 4.2.1.131). Catalysed by carotenoid 1,2-hydratase: RPD_3761.
* Chloroxanthin <=> 3,4-Dihydrospheroidene. Chloroxanthin + S-Adenosyl-L-methionine <=> 3,4-Dihydrospheroidene + S-Adenosyl-L-homocysteine (R07533, EC 2.1.1.210). Catalysed by demethylspheroidene O-methyltransferase: RPD_3758.
* Chloroxanthin <=> Demethylspheroidene (R07534, EC 1.3.99.27). Catalysed by 1-hydroxycarotenoid 3,4-desaturase: RPD_3760.
* Demethylspheroidene <=> Spheroidene. Demethylspheroidene + S-Adenosyl-L-methionine <=> Spheroidene + S-Adenosyl-L-homocysteine (R07535, EC 2.1.1.210). Catalysed by demethylspheroidene O-methyltransferase: RPD_3758.
* Spheroidene <=> Hydroxyspheroidene. Spheroidene + H2O <=> Hydroxyspheroidene (R07536, EC 4.2.1.131). Catalysed by carotenoid 1,2-hydratase: RPD_3761.
* Spheroidenone <=> Hydroxyspheroidenone. Spheroidenone + H2O <=> Hydroxyspheroidenone (R07539, EC 4.2.1.131). Catalysed by carotenoid 1,2-hydratase: RPD_3761.
* Dimethylallyl diphosphate <=> tRNA containing 6-isopentenyladenosine. Dimethylallyl diphosphate + tRNA adenine <=> Diphosphate + tRNA containing 6-isopentenyladenosine (R01122, EC 2.5.1.75). Catalysed by tRNA dimethylallyltransferase: RPD_2097.
* D-Fructose 1-phosphate <=> Glycerone phosphate. D-Fructose 1-phosphate <=> Glycerone phosphate + D-Glyceraldehyde (R02568, EC 4.1.2.13). Catalysed by fructose-bisphosphate aldolase, class I: RPD_4317; fructose-bisphosphate aldolase, class II: RPD_1053.
* D-Mannose <=> D-Mannose 6-phosphate. Protein N(pi)-phospho-L-histidine + D-Mannose <=> Protein histidine + D-Mannose 6-phosphate (R02630, EC 2.7.1.191). Catalysed by mannose PTS system EIIA component: RPD_0370.
* CTP <=> CMP. CTP + H2O <=> CMP + Diphosphate (R00515, EC 3.6.1.9). Catalysed by nucleoside triphosphate diphosphatase: RPD_2752.
* CMP <=> Cytidine. CMP + H2O <=> Cytidine + Orthophosphate (R00511, EC 3.1.3.5). Catalysed by 5'-nucleotidase: RPD_4302; 5'/3'-nucleotidase: RPD_2784.
* Cytidine <=> Uridine. Cytidine + H2O <=> Uridine + Ammonia (R01878, EC 3.5.4.5). Catalysed by cytidine deaminase: RPD_4168.
* CDP <=> CMP. ATP + CMP <=> ADP + CDP (R00512, EC 2.7.4.25). Catalysed by CMP/dCMP kinase: RPD_0191.
* dCTP <=> dUTP. dCTP + H2O <=> dUTP + Ammonia (R02325, EC 3.5.4.13). Catalysed by dCTP deaminase: RPD_0904.
* dUDP <=> dUMP. ATP + dUMP <=> ADP + dUDP (R02098, EC 2.7.4.9). Catalysed by dTMP kinase: RPD_2715.
* L-Lysine <=> (3S)-3,6-Diaminohexanoate (R00461, EC 5.4.3.2). Catalysed by lysine 2,3-aminomutase: RPD_2506.
* (S)-5-Amino-3-oxohexanoic acid <=> L-3-Aminobutyryl-CoA. (S)-5-Amino-3-oxohexanoic acid + Acetyl-CoA <=> L-3-Aminobutyryl-CoA + Acetoacetate (R10564, EC 2.3.1.247). Catalysed by 3-keto-5-aminohexanoate cleavage enzyme: RPD_2202.
* D-Lysine <=> 6-Amino-2-oxohexanoate. D-Lysine + 2-Oxo acid <=> 6-Amino-2-oxohexanoate + D-Amino acid (R02851, EC 2.6.1.21). Catalysed by D-alanine transaminase: RPD_2593.
* L-Serine <=> L-Cysteine. L-Serine + Hydrogen sulfide <=> L-Cysteine + H2O (R00891, EC 4.2.1.22). Catalysed by cystathionine beta-synthase: RPD_4194.
* L-Serine <=> 5,10-Methylenetetrahydromethanopterin. L-Serine + 5,6,7,8-Tetrahydromethanopterin <=> 5,10-Methylenetetrahydromethanopterin + Glycine + H2O (R09099, EC 2.1.2.1). Catalysed by glycine hydroxymethyltransferase: RPD_2305, RPD_2671.
* N-Acetyl-D-glucosamine <=> N-Acetyl-alpha-D-glucosamine 1-phosphate. N-Acetyl-D-glucosamine + ATP <=> N-Acetyl-alpha-D-glucosamine 1-phosphate + ADP (R08968, EC 2.7.1.162, 2.7.1.-). Catalysed by N-acetylmuramate 1-kinase: RPD_0206.
* Chitobiose <=> N-Acetyl-D-glucosamine. Chitobiose + H2O <=> 2 N-Acetyl-D-glucosamine (R00022, EC 3.2.1.52). Catalysed by beta-N-acetylhexosaminidase: RPD_2793.
* Uroporphyrinogen I <=> Coproporphyrinogen I. Uroporphyrinogen I <=> Coproporphyrinogen I + 4 CO2 (R04972, EC 4.1.1.37). Catalysed by uroporphyrinogen decarboxylase: RPD_3769.
* Protoporphyrin <=> Magnesium protoporphyrin. ATP + Protoporphyrin + Magnesium cation + H2O <=> ADP + Orthophosphate + Magnesium protoporphyrin + 2 H+ (R03877, EC 6.6.1.1). Catalysed by magnesium chelatase subunit H: RPD_3734; magnesium chelatase subunit D: RPD_3770; magnesium chelatase subunit I: RPD_3771.
* Magnesium protoporphyrin <=> Magnesium protoporphyrin monomethyl ester. S-Adenosyl-L-methionine + Magnesium protoporphyrin <=> S-Adenosyl-L-homocysteine + Magnesium protoporphyrin monomethyl ester (R04237, EC 2.1.1.11). Catalysed by magnesium-protoporphyrin O-methyltransferase: RPD_3732.
* Links NADPH + Magnesium protoporphyrin monomethyl ester and NADP+ + Divinylprotochlorophyllide. Magnesium protoporphyrin monomethyl ester + 3 NADPH + 3 H+ + 3 Oxygen <=> Divinylprotochlorophyllide + 3 NADP+ + 5 H2O (R10068, EC 1.14.13.81). Catalysed by magnesium-protoporphyrin IX monomethyl ester (oxidative) cyclase: RPD_3726.
* Divinylprotochlorophyllide <=> Protochlorophyllide. Divinylprotochlorophyllide + 2 H+ <=> Protochlorophyllide (R06271). Catalysed by divinyl protochlorophyllide a 8-vinyl-reductase: RPD_1486.
* Chlorophyllide <=> Chlorophyll a. Chlorophyllide + Phytyl diphosphate <=> Chlorophyll a + Diphosphate (R06284, EC 2.5.1.62). Catalysed by chlorophyll/bacteriochlorophyll a synthase: RPD_3747.
* Protochlorophyllide <=> Chlorophyllide. Chlorophyllide + Oxidized ferredoxin + 2 ADP + 2 Orthophosphate <=> Protochlorophyllide + Reduced ferredoxin + 2 ATP + 2 H2O (R06282, EC 1.3.7.7). Catalysed by light-independent protochlorophyllide reductase subunit L: RPD_3733; light-independent protochlorophyllide reductase subunit N: RPD_3736; light-independent protochlorophyllide reductase subunit B: RPD_3735.
* Heme <=> Heme O. Heme + H2O + trans,trans-Farnesyl diphosphate <=> Heme O + Diphosphate (R07411, EC 2.5.1.141). Catalysed by heme o synthase: RPD_0816.
* Heme O <=> Heme A. Heme O + H2O + 2 Acceptor <=> Heme A + 2 Reduced acceptor (R07412, EC 1.17.99.9). Catalysed by heme a synthase: RPD_2701.
* Heme <=> Biliverdin. Heme + 6 Reduced ferredoxin + 3 Oxygen + 6 H+ <=> Biliverdin + Fe2+ + CO + 6 Oxidized ferredoxin + 3 H2O (R11579, EC 1.14.15.20). Catalysed by heme oxygenase (biliverdin-producing, ferredoxin): RPD_3739.
* Hydroxyproline <=> L-1-Pyrroline-3-hydroxy-5-carboxylate. Hydroxyproline + NAD+ <=> L-1-Pyrroline-3-hydroxy-5-carboxylate + NADH + H+ (R03291, EC 1.5.1.2). Catalysed by pyrroline-5-carboxylate reductase: RPD_3882.
* Hydroxyproline <=> L-1-Pyrroline-3-hydroxy-5-carboxylate. Hydroxyproline + NADP+ <=> L-1-Pyrroline-3-hydroxy-5-carboxylate + NADPH + H+ (R03293, EC 1.5.1.2). Catalysed by pyrroline-5-carboxylate reductase: RPD_3882.
* alpha-D-Ribose 1-phosphate <=> D-Ribose 5-phosphate (R01057, EC 5.4.2.2). Catalysed by phosphoglucomutase: RPD_3793; phosphomannomutase / phosphoglucomutase: RPD_1464.
* UMP <=> UTP. UTP + H2O <=> UMP + Diphosphate (R00662, EC 3.6.1.9). Catalysed by nucleoside triphosphate diphosphatase: RPD_2752.
* UMP <=> Uridine. UMP + H2O <=> Uridine + Orthophosphate (R00963, EC 3.1.3.5). Catalysed by 5'-nucleotidase: RPD_4302; 5'/3'-nucleotidase: RPD_2784.
* Thiamin diphosphate <=> Thiamin triphosphate. Thiamin diphosphate + ADP <=> Thiamin triphosphate + AMP (R11319, EC 2.7.4.3). Catalysed by adenylate kinase: RPD_3163.
* Inositol 1-phosphate <=> myo-Inositol. Inositol 1-phosphate + H2O <=> myo-Inositol + Orthophosphate (R01185, EC 3.1.3.25). Catalysed by myo-inositol-1(or 4)-monophosphatase: RPD_4111, RPD_4320.
* Menaquinone <=> Menaquinol. Menaquinone + H+ + NADH <=> Menaquinol + NAD+ (R02964, EC 1.6.5.2). Catalysed by NAD(P)H dehydrogenase (quinone): RPD_4352.
* 3,4-Dihydroxybenzoate <=> 4-Carboxy-2-hydroxymuconate semialdehyde. 3,4-Dihydroxybenzoate + Oxygen <=> 4-Carboxy-2-hydroxymuconate semialdehyde (R01632, EC 1.13.11.8). Catalysed by protocatechuate 4,5-dioxygenase, alpha chain: RPD_0983; protocatechuate 4,5-dioxygenase, beta chain: RPD_0982.
* 4-Hydroxybenzoate <=> 3,4-Dihydroxybenzoate. 4-Hydroxybenzoate + Oxygen + NADPH + H+ <=> 3,4-Dihydroxybenzoate + NADP+ + H2O (R01298, EC 1.14.13.2). Catalysed by p-hydroxybenzoate 3-monooxygenase: RPD_1884.
* 2-Polyprenyl-6-methoxyphenol <=> 2-Polyprenyl-6-methoxy-1,4-benzoquinone. 2-Polyprenyl-6-methoxyphenol + Oxygen <=> 2-Polyprenyl-6-methoxy-1,4-benzoquinone + H2O (R08773, EC 1.14.13.-). Catalysed by 2-octaprenyl-6-methoxyphenol hydroxylase: RPD_0453, RPD_2629.
* 2-Polyprenyl-6-methoxy-1,4-benzoquinone <=> 2-Polyprenyl-3-methyl-6-methoxy-1,4-benzoquinone. 2-Polyprenyl-6-methoxy-1,4-benzoquinone + S-Adenosyl-L-methionine <=> 2-Polyprenyl-3-methyl-6-methoxy-1,4-benzoquinone + S-Adenosyl-L-homocysteine (R08774). Catalysed by demethylmenaquinone methyltransferase / 2-methoxy-6-polyprenyl-1,4-benzoquinol methylase: RPD_0211.
* Links Ubiquinol and Ubiquinone. 2 Ubiquinol + Oxygen + 4 H+ <=> 2 Ubiquinone + 2 H2O + 4 H+ (R11325, EC 7.1.1.7). Catalysed by cytochrome bd ubiquinol oxidase subunit I: RPD_4378; cytochrome bd ubiquinol oxidase subunit II: RPD_4379.
* Links Ubiquinol and Ubiquinone. 2 Ubiquinol + Oxygen + 8 H+ <=> 2 Ubiquinone + 2 H2O + 8 H+ (R11335, EC 7.1.1.3). Catalysed by cytochrome o ubiquinol oxidase subunit II: RPD_0595; cytochrome o ubiquinol oxidase subunit I: RPD_0596.
* meso-2,6-Diaminoheptanedioate <=> UDP-N-acetylmuramoyl-L-alanyl-gamma-D-glutamyl-meso-2,6-diaminopimelate. ATP + UDP-N-acetylmuramoyl-L-alanyl-D-glutamate + meso-2,6-Diaminoheptanedioate <=> ADP + Orthophosphate + UDP-N-acetylmuramoyl-L-alanyl-gamma-D-glutamyl-meso-2,6-diaminopimelate (R02788, EC 6.3.2.13). Catalysed by UDP-N-acetylmuramoyl-L-alanyl-D-glutamate--2,6-diaminopimelate ligase: RPD_3399.
* UDP-N-acetylmuramoyl-L-alanyl-gamma-D-glutamyl-meso-2,6-diaminopimelate <=> UDP-N-acetylmuramoyl-L-alanyl-D-glutamyl-6-carboxy-L-lysyl-D-alanyl-D-alanine. ATP + UDP-N-acetylmuramoyl-L-alanyl-gamma-D-glutamyl-meso-2,6-diaminopimelate + D-Alanyl-D-alanine <=> ADP + Orthophosphate + UDP-N-acetylmuramoyl-L-alanyl-D-glutamyl-6-carboxy-L-lysyl-D-alanyl-D-alanine (R04617, EC 6.3.2.10). Catalysed by UDP-N-acetylmuramoyl-tripeptide--D-alanyl-D-alanine ligase: RPD_3398.
* UDP-N-acetylmuramoyl-L-alanyl-D-glutamyl-6-carboxy-L-lysyl-D-alanyl-D-alanine <=> Undecaprenyl-diphospho-N-acetylmuramoyl-L-alanyl-D-glutamyl-meso-2,6-diaminopimeloyl-D-alanyl-D-alanine. UDP-N-acetylmuramoyl-L-alanyl-D-glutamyl-6-carboxy-L-lysyl-D-alanyl-D-alanine + di-trans,poly-cis-Undecaprenyl phosphate <=> UMP + Undecaprenyl-diphospho-N-acetylmuramoyl-L-alanyl-D-glutamyl-meso-2,6-diaminopimeloyl-D-alanyl-D-alanine (R05630, EC 2.7.8.13). Catalysed by phospho-N-acetylmuramoyl-pentapeptide-transferase: RPD_3397.
* Undecaprenyl-diphospho-N-acetylmuramoyl-L-alanyl-D-glutamyl-meso-2,6-diaminopimeloyl-D-alanyl-D-alanine <=> Undecaprenyl-diphospho-N-acetylmuramoyl-(N-acetylglucosamine)-L-alanyl-D-glutamyl-meso-2,6-diaminopimeloyl-D-alanyl-D-alanine. Undecaprenyl-diphospho-N-acetylmuramoyl-L-alanyl-D-glutamyl-meso-2,6-diaminopimeloyl-D-alanyl-D-alanine + UDP-N-acetyl-alpha-D-glucosamine <=> Undecaprenyl-diphospho-N-acetylmuramoyl-(N-acetylglucosamine)-L-alanyl-D-glutamyl-meso-2,6-diaminopimeloyl-D-alanyl-D-alanine + UDP (R05032, EC 2.4.1.227). Catalysed by UDP-N-acetylglucosamine--N-acetylmuramyl-(pentapeptide) pyrophosphoryl-undecaprenol N-acetylglucosamine transferase: RPD_3394.
* UDP-glucose <=> D-Glucose 1-phosphate. UDP-glucose + H2O <=> UMP + D-Glucose 1-phosphate (R00287, EC 3.6.1.9). Catalysed by nucleoside triphosphate diphosphatase: RPD_2752.
* Sucrose <=> D-Glucose + D-Fructose. Sucrose + H2O <=> D-Fructose + D-Glucose (R00801, EC 3.2.1.20). Catalysed by alpha-glucosidase: RPD_0917.
